One subsystem of AGORA2 Salmonella enterica subsp enterica serovar Enteritidis str 638970 15, a genome-scale metabolic model of Salmonella enterica subsp enterica serovar Enteritidis str 638970 15, version 2.01: 14 reactions and 17 genes.

1. 3-Hydroxyphenylacetate,NADH:oxygen oxidoreductase (3-hydroxylating), EC 1.14.13.3
   3-Hydroxyphenylacetate + proton + Nicotinamide adenine dinucleotide - reduced + O2 => (3,4-dihydroxyphenyl)acetate + Water + Nicotinamide adenine dinucleotide  (cytosol)
   Genes: SEEE7015_RS30860

2. 3,4-dihydroxyphenylacetate 2,3-dioxygenase, EC 1.13.11.15
   (3,4-dihydroxyphenyl)acetate + O2 => 5-Carboxymethyl-2-hydroxymuconate semialdehyde + proton  (cytosol)
   Genes: SEEE7015_RS30840

3. 4 carboxy 2 hydroxymuconate 6 semialdehyde dehydrogenase, EC 1.1.1.312
   5-Carboxymethyl-2-hydroxymuconate semialdehyde + Water + Nicotinamide adenine dinucleotide => 5-Carboxymethyl-2-hydroxymuconate + 2 proton + Nicotinamide adenine dinucleotide - reduced  (cytosol)
   Genes: SEEE7015_RS30845

4. 5 carboxymethyl 2 hydroxymuconate delta isomerase, EC 5.3.3.10
   5-Carboxymethyl-2-hydroxymuconate <=> 5-Carboxy-2-oxohept-3-enedioate  (cytosol)
   Genes: SEEE7015_RS30835

5. 5 carboxy 2 oxohept 3 enedioate decarboxylation, EC 4.1.1.68
   5-Carboxy-2-oxohept-3-enedioate + proton => 2-Hydroxyhepta-2-4-dienedioate + Carbon dioxide  (cytosol)
   Genes: SEEE7015_RS30850

6. 2-hydroxyhepta-2,4-diene-1,7-dioate isomerase, EC 4.1.1.68
   2-Hydroxyhepta-2-4-dienedioate <=> 2-Oxohept-3-ene-1,7-dioate  (cytosol)
   Genes: SEEE7015_RS30850

7. 2-oxo-hept-3-ene-1,7-dioate hydratase, EC 4.2.1.-
   2-Oxohept-3-ene-1,7-dioate + Water => 2,4-Dihydroxyhept-2-enedioate  (cytosol)
   Genes: SEEE7015_RS30830

8. 2,4-dihydroxyhept-2-ene-1,7-dioic acid aldolase, EC 4.1.2.52
   2,4-Dihydroxyhept-2-enedioate => Pyruvate + Succinic semialdehyde  (cytosol)
   Genes: SEEE7015_RS30825

9. 4-hydroxyphenylacetate,nadh[c]:oxygen oxidoreductase (3-hydroxylating), EC 1.14.13.3
   4-hydroxyphenylacetate + proton + Nicotinamide adenine dinucleotide - reduced + O2 => (3,4-dihydroxyphenyl)acetate + Water + Nicotinamide adenine dinucleotide  (cytosol)
   Genes: SEEE7015_RS30860

10. Arogenate dehydrogenase (NAD+), EC 1.3.1.43
   L-Arogenate + Nicotinamide adenine dinucleotide <=> Carbon dioxide + Nicotinamide adenine dinucleotide - reduced + L-tyrosine  (cytosol)
   Genes: 938147.3.3734_10_23.peg

11. 2-iminoacetate synthase
   S-Adenosyl-L-methionine + Nicotinamide adenine dinucleotide phosphate - reduced + L-tyrosine <=> 5-Deoxyadenosine + proton + Iminoglycine + L-methionine + Nicotinamide adenine dinucleotide phosphate + p-Cresol  (cytosol)
   Genes: 938147.3.475.peg

12. Tyrosine Transaminase, EC 2.6.1.1, 2.6.1.5, 2.6.1.57, 2.6.1.9
   2-Oxoglutarate + L-tyrosine <=> 3-(4-hydroxyphenyl)pyruvate + L-glutamate  (cytosol)
   Genes: 938147.3.1189_16.peg or 938147.3.1413_21.peg or 938147.3.1453_21.peg or 938147.3.1497_21.peg or 938147.3.2077_21.peg or 938147.3.2556_20.peg or 938147.3.3841_21.peg

13. prephenate dehydrogenase, EC 1.3.1.12
   Nicotinamide adenine dinucleotide + Prephenate => 3-(4-hydroxyphenyl)pyruvate + Carbon dioxide + Nicotinamide adenine dinucleotide - reduced  (cytosol)
   Genes: 938147.3.3734_10_23.peg

14. PrephenateNADP+ oxidoreductase(decarboxylating), EC 1.3.1.13
   Nicotinamide adenine dinucleotide phosphate + Prephenate => 3-(4-hydroxyphenyl)pyruvate + Carbon dioxide + Nicotinamide adenine dinucleotide phosphate - reduced  (cytosol)
   Genes: SEEE7015_RS41825

Subsystem: Tyrosine metabolism